Nucleotide metabolism - Archangium gephyra
KEGG pathway age01232
Organism: Archangium gephyra (Prokaryotes > Bacteria > Myxococcota > Archangium)
Genes are placed on KEGG's reference pathway by orthology. The organism may not use every step.
Class: Pathway map

Deoxyribonucleotide biosynthesis, ADP/GDP/CDP/UDP => dATP/dGTP/dCTP/dUTP (module M00053, complete in this genome):
Step 1: ADP => dADP. dADP + Thioredoxin disulfide + H2O <=> Thioredoxin + ADP (R02017, EC 1.17.4.1). Catalysed by ribonucleoside-diphosphate reductase alpha chain: AA314_02716, AA314_06754; ribonucleoside-diphosphate reductase beta chain: AA314_02715.
Step 2: dADP <=> dATP. ATP + dADP <=> ADP + dATP (R01137, EC 2.7.4.6). Catalysed by nucleoside-diphosphate kinase: AA314_05046.
Step 3: New starting compound: GDP => dGDP. dGDP + Thioredoxin disulfide + H2O <=> GDP + Thioredoxin (R02019, EC 1.17.4.1). Catalysed by ribonucleoside-diphosphate reductase alpha chain: AA314_02716, AA314_06754; ribonucleoside-diphosphate reductase beta chain: AA314_02715.
Step 4: dGDP <=> dGTP. ATP + dGDP <=> ADP + dGTP (R01857, EC 2.7.4.6). Catalysed by nucleoside-diphosphate kinase: AA314_05046.
Step 5: New starting compound: CDP => dCDP. dCDP + Thioredoxin disulfide + H2O <=> Thioredoxin + CDP (R02024, EC 1.17.4.1). Catalysed by ribonucleoside-diphosphate reductase alpha chain: AA314_02716, AA314_06754; ribonucleoside-diphosphate reductase beta chain: AA314_02715.
Step 6: dCDP <=> dCTP. ATP + dCDP <=> ADP + dCTP (R02326, EC 2.7.4.6). Catalysed by nucleoside-diphosphate kinase: AA314_05046.
Step 7: New starting compound: UDP <=> dUDP. dUDP + Thioredoxin disulfide + H2O <=> Thioredoxin + UDP (R02018, EC 1.17.4.1). Catalysed by ribonucleoside-diphosphate reductase alpha chain: AA314_02716, AA314_06754; ribonucleoside-diphosphate reductase beta chain: AA314_02715.
Step 8: dUDP <=> dUTP. ATP + dUDP <=> ADP + dUTP (R02331, EC 2.7.4.6). Catalysed by nucleoside-diphosphate kinase: AA314_05046.

Guanine ribonucleotide biosynthesis, IMP => GDP,GTP (module M00050, complete in this genome):
Step 1: IMP => Xanthosine 5'-phosphate. IMP + NAD+ + H2O <=> Xanthosine 5'-phosphate + NADH + H+ (R01130, EC 1.1.1.205). Catalysed by IMP dehydrogenase: AA314_05477.
Step 2: Xanthosine 5'-phosphate => GMP. ATP + Xanthosine 5'-phosphate + Ammonia <=> AMP + Diphosphate + GMP (R01230, EC 6.3.5.2). Catalysed by GMP synthase (glutamine-hydrolysing): AA314_02619, AA314_05475, AA314_05583, AA314_08034. Alternatively: ATP + Xanthosine 5'-phosphate + L-Glutamine + H2O <=> AMP + Diphosphate + GMP + L-Glutamate (R01231, EC 6.3.5.2). Catalysed by GMP synthase (glutamine-hydrolysing): AA314_02619, AA314_05475, AA314_05583, AA314_08034.
Step 3: GMP <=> GDP. ATP + GMP <=> ADP + GDP (R00332, EC 2.7.4.8). Catalysed by guanylate kinase: AA314_04237.
Step 4: GDP <=> GTP. ATP + GDP <=> ADP + GTP (R00330, EC 2.7.4.6). Catalysed by nucleoside-diphosphate kinase: AA314_05046.

Pyrimidine ribonucleotide biosynthesis, UMP => UDP/UTP,CDP/CTP (module M00052, complete in this genome):
Step 1: UMP <=> UDP. ATP + UMP <=> ADP + UDP (R00158, EC 2.7.4.22). Catalysed by uridylate kinase: AA314_03528.
Step 2: UDP <=> UTP. ATP + UDP <=> ADP + UTP (R00156, EC 2.7.4.6). Catalysed by nucleoside-diphosphate kinase: AA314_05046.
Step 3: UTP => CTP. ATP + UTP + Ammonia <=> ADP + Orthophosphate + CTP (R00571, EC 6.3.4.2). Catalysed by CTP synthase: AA314_02281. Alternatively: ATP + UTP + L-Glutamine + H2O <=> ADP + Orthophosphate + CTP + L-Glutamate (R00573, EC 6.3.4.2). Catalysed by CTP synthase: AA314_02281.
Step 4: CTP <=> CDP. ATP + CDP <=> ADP + CTP (R00570, EC 2.7.4.6). Catalysed by nucleoside-diphosphate kinase: AA314_05046.

Adenine ribonucleotide degradation, AMP => Urate (module M00958, complete in this genome):
Step 1: AMP => IMP. Reaction R00181. No gene is listed for this step.
Step 2: IMP => Inosine. IMP + H2O <=> Inosine + Orthophosphate (R01126, EC 3.1.3.5). Catalysed by 5'-nucleotidase: AA314_03550, AA314_09055, AA314_09508; 5'/3'-nucleotidase: AA314_02336, AA314_04456; 5'-nucleotidase / UDP-sugar diphosphatase: AA314_00107, AA314_03512, AA314_04046, AA314_04612.
Step 3: From the substrate of step 1: AMP => Adenosine. AMP + H2O <=> Adenosine + Orthophosphate (R00183, EC 3.1.3.5). Catalysed by 5'-nucleotidase: AA314_03550, AA314_09055, AA314_09508; 5'/3'-nucleotidase: AA314_02336, AA314_04456; 5'-nucleotidase / UDP-sugar diphosphatase: AA314_00107, AA314_03512, AA314_04046, AA314_04612.
Step 4: Adenosine => Inosine. Adenosine + H2O <=> Inosine + Ammonia (R01560, EC 3.5.4.4). Catalysed by adenosine deaminase: AA314_03045, AA314_06638; purine-nucleoside/S-methyl-5'-thioadenosine phosphorylase / adenosine deaminase: AA314_06669.
Step 5: Inosine <=> Hypoxanthine. Inosine + Orthophosphate <=> Hypoxanthine + alpha-D-Ribose 1-phosphate (R01863, EC 2.4.2.1). Catalysed by purine-nucleoside phosphorylase: AA314_08529; purine-nucleoside/S-methyl-5'-thioadenosine phosphorylase / adenosine deaminase: AA314_06669.
Step 6: Hypoxanthine => Xanthine. Hypoxanthine + NAD+ + H2O <=> Xanthine + NADH + H+ (R01768, EC 1.17.1.4). Catalysed by xanthine dehydrogenase YagR molybdenum-binding subunit: AA314_06606; xanthine dehydrogenase YagS FAD-binding subunit: AA314_05315, AA314_06605; xanthine dehydrogenase small subunit: AA314_03140; xanthine dehydrogenase large subunit: AA314_03141; xanthine dehydrogenase YagT iron-sulfur-binding subunit: AA314_05317, AA314_06604.
Step 7: Xanthine => Urate. Xanthine + NAD+ + H2O <=> Urate + NADH + H+ (R02103, EC 1.17.1.4). Catalysed by xanthine dehydrogenase YagR molybdenum-binding subunit: AA314_06606; xanthine dehydrogenase YagS FAD-binding subunit: AA314_05315, AA314_06605; xanthine dehydrogenase small subunit: AA314_03140; xanthine dehydrogenase large subunit: AA314_03141; xanthine dehydrogenase YagT iron-sulfur-binding subunit: AA314_05317, AA314_06604.

Adenine ribonucleotide biosynthesis, IMP => ADP,ATP (module M00049, complete in this genome):
Step 1: IMP => N6-(1,2-Dicarboxyethyl)-AMP. GTP + IMP + L-Aspartate <=> GDP + Orthophosphate + N6-(1,2-Dicarboxyethyl)-AMP (R01135, EC 6.3.4.4). Catalysed by adenylosuccinate synthase: AA314_07149, AA314_09276.
Step 2: N6-(1,2-Dicarboxyethyl)-AMP => AMP. N6-(1,2-Dicarboxyethyl)-AMP <=> Fumarate + AMP (R01083, EC 4.3.2.2). Catalysed by adenylosuccinate lyase: AA314_07874.
Step 3: AMP <=> ADP. ATP + AMP <=> 2 ADP (R00127, EC 2.7.4.3). Catalysed by adenylate kinase: AA314_04750.
Step 4: ADP <=> ATP. ATP + NDP <=> ADP + Nucleoside triphosphate (R00331, EC 2.7.4.6). Catalysed by nucleoside-diphosphate kinase: AA314_05046.

Pyrimidine deoxyribonucleotide biosynthesis, UDP => dTTP (module M00938, partly present):
Step 1: UDP <=> dUDP. Reaction R02018 (AA314_02716, AA314_06754, AA314_02715), as in step 7 of module M00053.
Step 2: dUDP <=> dUTP. Reaction R02331 (AA314_05046), as in step 8 of module M00053.
Step 3: dUTP => dUMP. Reaction R02100. No gene is listed for this step.
Step 4: dUMP => dTMP. dUMP + 5,10-Methylenetetrahydrofolate <=> Dihydrofolate + dTMP (R02101, EC 2.1.1.45). Catalysed by thymidylate synthase: AA314_08607.
Step 5: dTMP => dTDP. ATP + dTMP <=> ADP + dTDP (R02094, EC 2.7.4.9). Catalysed by dTMP kinase: AA314_04826, AA314_07207.
Step 6: dTDP <=> dTTP. ATP + dTDP <=> ADP + dTTP (R02093, EC 2.7.4.6). Catalysed by nucleoside-diphosphate kinase: AA314_05046.

Guanine ribonucleotide degradation, GMP => Urate (module M00959, partly present):
Step 1: GMP => Guanosine. GMP + H2O <=> Guanosine + Orthophosphate (R01227, EC 3.1.3.5). Catalysed by 5'-nucleotidase: AA314_03550, AA314_09055, AA314_09508; 5'/3'-nucleotidase: AA314_02336, AA314_04456; 5'-nucleotidase / UDP-sugar diphosphatase: AA314_00107, AA314_03512, AA314_04046, AA314_04612.
Step 2: Guanosine <=> Guanine. Guanosine + Orthophosphate <=> Guanine + alpha-D-Ribose 1-phosphate (R02147, EC 2.4.2.1). Catalysed by purine-nucleoside phosphorylase: AA314_08529; purine-nucleoside/S-methyl-5'-thioadenosine phosphorylase / adenosine deaminase: AA314_06669.
Step 3: Guanine => Xanthine. Reaction R01676. No gene is listed for this step.
Step 4: Xanthine => Urate. Reaction R02103 (AA314_06606, AA314_05315, AA314_06605, AA314_03140, AA314_03141, AA314_05317, AA314_06604), as in step 7 of module M00958.

Further reactions:
- Adenine <=> AMP. AMP + Diphosphate <=> Adenine + 5-Phospho-alpha-D-ribose 1-diphosphate (R00190, EC 2.4.2.7). Catalysed by adenine phosphoribosyltransferase: AA314_03517.
- Hypoxanthine => IMP. IMP + Diphosphate <=> Hypoxanthine + 5-Phospho-alpha-D-ribose 1-diphosphate (R01132, EC 2.4.2.8). Catalysed by hypoxanthine phosphoribosyltransferase: AA314_03778.
- GMP => IMP. IMP + Ammonia + NADP+ <=> GMP + NADPH + H+ (R01134, EC 1.7.1.7). Catalysed by GMP reductase: AA314_05512.
- dGTP => Deoxyguanosine. dGTP + H2O <=> Deoxyguanosine + Triphosphate (R01856, EC 3.1.5.1). Catalysed by dGTPase: AA314_00074.
- dGMP => Deoxyguanosine. dGMP + H2O <=> Deoxyguanosine + Orthophosphate (R01968, EC 3.1.3.5). Catalysed by 5'-nucleotidase: AA314_03550, AA314_09055, AA314_09508; 5'/3'-nucleotidase: AA314_02336, AA314_04456; 5'-nucleotidase / UDP-sugar diphosphatase: AA314_00107, AA314_03512, AA314_04046, AA314_04612.
- Deoxyguanosine <=> Guanine. Deoxyguanosine + Orthophosphate <=> Guanine + 2-Deoxy-D-ribose 1-phosphate (R01969, EC 2.4.2.1). Catalysed by purine-nucleoside phosphorylase: AA314_08529.
- Guanine => GMP. GMP + Diphosphate <=> Guanine + 5-Phospho-alpha-D-ribose 1-diphosphate (R01229, EC 2.4.2.8). Catalysed by hypoxanthine phosphoribosyltransferase: AA314_03778.
- dGMP <=> dGDP. ATP + dGMP <=> ADP + dGDP (R02090, EC 2.7.4.8). Catalysed by guanylate kinase: AA314_04237.
- Uracil => UMP. UMP + Diphosphate <=> Uracil + 5-Phospho-alpha-D-ribose 1-diphosphate (R00966, EC 2.4.2.9). Catalysed by uracil phosphoribosyltransferase: AA314_01300, AA314_03777.
- UMP => Uridine. UMP + H2O <=> Uridine + Orthophosphate (R00963, EC 3.1.3.5). Catalysed by 5'-nucleotidase: AA314_03550, AA314_09055, AA314_09508; 5'/3'-nucleotidase: AA314_02336, AA314_04456; 5'-nucleotidase / UDP-sugar diphosphatase: AA314_00107, AA314_03512, AA314_04046, AA314_04612.
- Uridine => UMP. ATP + Uridine <=> ADP + UMP (R00964, EC 2.7.1.48). Catalysed by uridine kinase: AA314_06060.
- Uridine => UMP. GTP + Uridine <=> GDP + UMP (R00968, EC 2.7.1.48). Catalysed by uridine kinase: AA314_06060.
- Uridine <=> Uracil. Uridine + Orthophosphate <=> Uracil + alpha-D-Ribose 1-phosphate (R01876, EC 2.4.2.2). Catalysed by pyrimidine-nucleoside phosphorylase: AA314_08178.
- CMP => Cytidine. CMP + H2O <=> Cytidine + Orthophosphate (R00511, EC 3.1.3.5). Catalysed by 5'-nucleotidase: AA314_03550, AA314_09055, AA314_09508; 5'/3'-nucleotidase: AA314_02336, AA314_04456; 5'-nucleotidase / UDP-sugar diphosphatase: AA314_00107, AA314_03512, AA314_04046, AA314_04612.
- Cytidine => CMP. ATP + Cytidine <=> ADP + CMP (R00513, EC 2.7.1.48). Catalysed by uridine kinase: AA314_06060.
- CMP <=> CDP. ATP + CMP <=> ADP + CDP (R00512, EC 2.7.4.25). Catalysed by CMP/dCMP kinase: AA314_05976.
- Cytidine => CMP. GTP + Cytidine <=> GDP + CMP (R00517, EC 2.7.1.48). Catalysed by uridine kinase: AA314_06060.
- Cytidine => Uridine. Cytidine + H2O <=> Uridine + Ammonia (R01878, EC 3.5.4.5). Catalysed by cytidine deaminase: AA314_08176.
- Cytidine <=> Cytosine. Cytidine + Orthophosphate <=> Cytosine + alpha-D-Ribose 1-phosphate (R02296, EC 2.4.2.2). Catalysed by pyrimidine-nucleoside phosphorylase: AA314_08178.
- dCMP => dUMP. dCMP + H2O <=> dUMP + Ammonia (R01663, EC 3.5.4.12). Catalysed by dCMP deaminase: AA314_05985.
- dUMP => dUDP. ATP + dUMP <=> ADP + dUDP (R02098, EC 2.7.4.9). Catalysed by dTMP kinase: AA314_04826, AA314_07207.
- dUMP => Deoxyuridine. dUMP + H2O <=> Deoxyuridine + Orthophosphate (R02102, EC 3.1.3.5). Catalysed by 5'-nucleotidase: AA314_03550, AA314_09055, AA314_09508; 5'/3'-nucleotidase: AA314_02336, AA314_04456; 5'-nucleotidase / UDP-sugar diphosphatase: AA314_00107, AA314_03512, AA314_04046, AA314_04612.
- Deoxyuridine => dUMP. ATP + Deoxyuridine <=> ADP + dUMP (R02099, EC 2.7.1.21). Catalysed by thymidine kinase: AA314_03776.
- dCMP => Deoxycytidine. dCMP + H2O <=> Deoxycytidine + Orthophosphate (R01664, EC 3.1.3.5). Catalysed by 5'-nucleotidase: AA314_03550, AA314_09055, AA314_09508; 5'/3'-nucleotidase: AA314_02336, AA314_04456; 5'-nucleotidase / UDP-sugar diphosphatase: AA314_00107, AA314_03512, AA314_04046, AA314_04612.
- Deoxycytidine => dCMP. ATP + Deoxycytidine <=> ADP + dCMP (R01666, EC 2.7.1.74). Catalysed by deoxyadenosine/deoxycytidine kinase: AA314_04762, AA314_07189.
- dCMP <=> dCDP. ATP + dCMP <=> ADP + dCDP (R01665, EC 2.7.4.25). Catalysed by CMP/dCMP kinase: AA314_05976.
- Deoxycytidine => Deoxyuridine. Deoxycytidine + H2O <=> Deoxyuridine + Ammonia (R02485, EC 3.5.4.5). Catalysed by cytidine deaminase: AA314_08176.
- dTMP => Thymidine. dTMP + H2O <=> Thymidine + Orthophosphate (R01569, EC 3.1.3.5). Catalysed by 5'-nucleotidase: AA314_03550, AA314_09055, AA314_09508; 5'/3'-nucleotidase: AA314_02336, AA314_04456; 5'-nucleotidase / UDP-sugar diphosphatase: AA314_00107, AA314_03512, AA314_04046, AA314_04612.
- Thymidine => dTMP. ATP + Thymidine <=> ADP + dTMP (R01567, EC 2.7.1.21). Catalysed by thymidine kinase: AA314_03776.
- Thymidine <=> Thymine. Thymidine + Orthophosphate <=> Thymine + 2-Deoxy-D-ribose 1-phosphate (R01570, EC 2.4.2.2). Catalysed by pyrimidine-nucleoside phosphorylase: AA314_08178.
- dTTP => dTMP. dTTP + H2O <=> dTMP + Diphosphate (R11323, EC 3.6.1.9, 3.6.1.-). Catalysed by nucleoside triphosphate diphosphatase: AA314_04193; nucleoside triphosphate pyrophosphatase: AA314_07126.
- Adenosine <=> AMP. ATP + Adenosine <=> ADP + AMP (R00185, EC 2.7.1.20). Catalysed by adenosine kinase: AA314_02162.
- Adenosine <=> Adenine. Adenosine + Orthophosphate <=> Adenine + alpha-D-Ribose 1-phosphate (R01561, EC 2.4.2.1). Catalysed by purine-nucleoside phosphorylase: AA314_08529; purine-nucleoside/S-methyl-5'-thioadenosine phosphorylase / adenosine deaminase: AA314_06669.
- Xanthine => Xanthosine 5'-phosphate. Xanthosine 5'-phosphate + Diphosphate <=> Xanthine + 5-Phospho-alpha-D-ribose 1-diphosphate (R02142, EC 2.4.2.8). Catalysed by hypoxanthine phosphoribosyltransferase: AA314_03778.
- Xanthosine 5'-phosphate => Xanthosine. Xanthosine 5'-phosphate + H2O <=> Xanthosine + Orthophosphate (R02719, EC 3.1.3.5). Catalysed by 5'-nucleotidase: AA314_03550, AA314_09055, AA314_09508; 5'/3'-nucleotidase: AA314_02336, AA314_04456; 5'-nucleotidase / UDP-sugar diphosphatase: AA314_00107, AA314_03512, AA314_04046, AA314_04612.
- Xanthosine <=> Xanthine. Xanthosine + Orthophosphate <=> Xanthine + alpha-D-Ribose 1-phosphate (R02297, EC 2.4.2.1). Catalysed by purine-nucleoside phosphorylase: AA314_08529.
- ATP => AMP. ATP + H2O <=> AMP + Diphosphate (R00087, EC 3.6.1.9). Catalysed by nucleoside triphosphate diphosphatase: AA314_04193.
- GTP => GMP. GTP + H2O <=> GMP + Diphosphate (R00426, EC 3.6.1.9). Catalysed by nucleoside triphosphate diphosphatase: AA314_04193.
- UTP => UMP. UTP + H2O <=> UMP + Diphosphate (R00662, EC 3.6.1.9, 3.6.1.-). Catalysed by nucleoside triphosphate diphosphatase: AA314_04193; nucleoside triphosphate pyrophosphatase: AA314_07126.
- CTP => CMP. CTP + H2O <=> CMP + Diphosphate (R00515, EC 3.6.1.9, 3.6.1.-). Catalysed by nucleoside triphosphate diphosphatase: AA314_04193; nucleoside triphosphate pyrophosphatase: AA314_07126.
- XTP => Xanthosine 5'-phosphate. XTP + H2O <=> Xanthosine 5'-phosphate + Diphosphate (R02720, EC 3.6.1.66). Catalysed by XTP/dITP diphosphohydrolase: AA314_03358, AA314_06977.
- dIDP <=> dITP. ATP + dIDP <=> ADP + dITP (R03530, EC 2.7.4.6). Catalysed by nucleoside-diphosphate kinase: AA314_05046.
- dITP => 2'-Deoxyinosine 5'-phosphate. dITP + H2O <=> 2'-Deoxyinosine 5'-phosphate + Diphosphate (R03531, EC 3.6.1.66). Catalysed by XTP/dITP diphosphohydrolase: AA314_03358, AA314_06977.
- 2'-Deoxyinosine 5'-phosphate => Deoxyinosine. 2'-Deoxyinosine 5'-phosphate + H2O <=> Deoxyinosine + Orthophosphate (R12958, EC 3.1.3.5). Catalysed by 5'-nucleotidase: AA314_03550, AA314_09055, AA314_09508; 5'/3'-nucleotidase: AA314_02336, AA314_04456; 5'-nucleotidase / UDP-sugar diphosphatase: AA314_00107, AA314_03512, AA314_04046, AA314_04612.
- Deoxyinosine <=> Hypoxanthine. Deoxyinosine + Orthophosphate <=> Hypoxanthine + 2-Deoxy-D-ribose 1-phosphate (R02748, EC 2.4.2.1). Catalysed by purine-nucleoside phosphorylase: AA314_08529.
- XTP => XDP. XTP + H2O <=> XDP + Orthophosphate (R12589, EC 3.6.1.73). Catalysed by inosine/xanthosine triphosphatase: AA314_07248.
- ITP => IDP. ITP + H2O <=> IDP + Orthophosphate (R00719, EC 3.6.1.73). Catalysed by inosine/xanthosine triphosphatase: AA314_07248.
- IDP <=> ITP. ATP + IDP <=> ADP + ITP (R00722, EC 2.7.4.6). Catalysed by nucleoside-diphosphate kinase: AA314_05046.
- dAMP <=> dADP. ATP + dAMP <=> ADP + dADP (R01547, EC 2.7.4.3). Catalysed by adenylate kinase: AA314_04750.
- dAMP => Deoxyadenosine. dAMP + H2O <=> Deoxyadenosine + Orthophosphate (R02088, EC 3.1.3.5). Catalysed by 5'-nucleotidase: AA314_03550, AA314_09055, AA314_09508; 5'/3'-nucleotidase: AA314_02336, AA314_04456; 5'-nucleotidase / UDP-sugar diphosphatase: AA314_00107, AA314_03512, AA314_04046, AA314_04612.
- Deoxyadenosine => dAMP. ATP + Deoxyadenosine <=> ADP + dAMP (R02089, EC 2.7.1.76). Catalysed by deoxyadenosine/deoxycytidine kinase: AA314_04762, AA314_07189.
- Deoxyadenosine => Deoxyinosine. Deoxyadenosine + H2O <=> Deoxyinosine + Ammonia (R02556, EC 3.5.4.4). Catalysed by adenosine deaminase: AA314_03045, AA314_06638.
- Deoxyadenosine <=> Adenine. Deoxyadenosine + Orthophosphate <=> Adenine + 2-Deoxy-D-ribose 1-phosphate (R02557, EC 2.4.2.1). Catalysed by purine-nucleoside phosphorylase: AA314_08529.

Modules complete in this genome:
- Adenine ribonucleotide biosynthesis, IMP => ADP,ATP (M00049)
- Guanine ribonucleotide biosynthesis, IMP => GDP,GTP (M00050)
- Pyrimidine ribonucleotide biosynthesis, UMP => UDP/UTP,CDP/CTP (M00052)
- Deoxyribonucleotide biosynthesis, ADP/GDP/CDP/UDP => dATP/dGTP/dCTP/dUTP (M00053)
- Adenine ribonucleotide degradation, AMP => Urate (M00958)
